Organism: Homo sapiens
Category: Metabolic

## Summary
A triglyceride (TG, triacylglycerol, TAG, or triacylglyceride) is an ester derived from glycerol and three fatty acids. Triglycerides are the main constituents of body fat in humans and other animals, as well as vegetable fat. They are also present in the blood to enable the bidirectional transference of adipose fat and blood glucose from the liver, and are a major component of human skin oils. (Wikipedia) De novo biosynthesis of triglycerides is also known as the phosphatidic acid pathway, and it is mainly associated with the liver and adipose tissue. All membrane-localized enzymes are coloured dark green in the image. First, dihydroxyacetone phosphate (or glycerone phosphate) from glycolysis is used by the cytosolic enzyme glycerol-3-phosphate dehydrogenase [NAD(+)] to synthesize sn-glycerol 3-phosphate. Second, the mitochondrial outer membrane enzyme glycerol-3-phosphate acyltransferase esterifies an acyl-group to the sn-1 position of sn-glycerol 3-phosphate to form 1-acyl-sn-glycerol 3-phosphate (lysophosphatidic acid or LPA). The next three steps are localized to the endoplasmic reticulum membrane. The enzyme 1-acyl-sn-glycerol-3-phosphate acyltransferase converts LPA into phosphatidic acid (1,2-diacyl-sn-glycerol 3-phosphate) by esterifying an acyl-group to the sn-2 position of the glycerol backbone. Next, magnesium-dependent phosphatidate phosphatase catalyzes the conversion of phosphatidic acid into diacylglycerol. Last, the enzyme diacylglycerol O-acyltransferase synthesizes triacylglycerol from diacylglycerol and a fatty acyl-CoA.

## Proteins
Glycerol-3-phosphate acyltransferase 1, mitochondrial (GPAM, Q9HCL2); Glycerol-3-phosphate dehydrogenase [NAD(+)], cytoplasmic (GPD1, P21695); 1-acyl-sn-glycerol-3-phosphate acyltransferase alpha (AGPAT1, Q99943); Diacylglycerol O-acyltransferase 1 (DGAT1, O75907); Phosphatidate phosphatase LPIN1 (LPIN1, Q14693)

## Metabolites
Coenzyme A; DG(15:0/18:1(9Z)/0:0); Dihydroxyacetone phosphate; Docosadienoyl-CoA; Glycerol 3-phosphate; Hydrogen Ion; LPA(15:0/0:0); NAD; NADH; Oleoyl-CoA; PA(15:0/18:1(9Z)); Pentadecanoyl-CoA; Phosphate; TG(15:0/18:1(9Z)/22:2(13Z,16Z)); Water

## Reactions and transport
1. NADH + Dihydroxyacetone phosphate + Hydrogen Ion => NAD + Glycerol 3-phosphate; enzyme: Glycerol-3-phosphate dehydrogenase [NAD(+)], cytoplasmic (GPD1)
2. Pentadecanoyl-CoA + Glycerol 3-phosphate => Coenzyme A + LPA(15:0/0:0); enzyme: Glycerol-3-phosphate acyltransferase 1, mitochondrial (GPAM)
3. Oleoyl-CoA + LPA(15:0/0:0) => Coenzyme A + PA(15:0/18:1(9Z)); enzyme: 1-acyl-sn-glycerol-3-phosphate acyltransferase alpha (AGPAT1)
4. Water + PA(15:0/18:1(9Z)) => DG(15:0/18:1(9Z)/0:0) + Phosphate; enzyme: Phosphatidate phosphatase LPIN1 (LPIN1)
5. DG(15:0/18:1(9Z)/0:0) + Docosadienoyl-CoA => Coenzyme A + TG(15:0/18:1(9Z)/22:2(13Z,16Z)); enzyme: Diacylglycerol O-acyltransferase 1 (DGAT1)

## Linked pathways
Glycolysis via Dihydroxyacetone phosphate

## References
PMID 18238778, PMID 21873652, PMID 16214399, PMID 8944226, PMID 24549054, PMID 7772607, PMID 14702039, PMID 17974005

Pathway: De Novo Triacylglycerol Biosynthesis TG(15:0/18:1(9Z)/22:2(13Z,16Z)) (SMP0017192, PW018067)